One subsystem of Path2Models BMID000000142206, a genome-scale metabolic model of Bacillus thuringiensis HD-789: 22 reactions and 15 genes.
The model assigns no subsystems; reactions are grouped by the KEGG pathway of their KEGG reaction, so a group may be only a fragment of its pathway. Arrows are two-way because the pipeline did not curate directions.

1. 5,10-Methylenetetrahydrofolate:dUMP C-methyltransferase, EC 2.1.1.45
   (6R)-5,10-methylenetetrahydrofolate + dUMP ⇌ dTMP + dihydrofolate(2-)  (intracellular)
   Genes: BTF1_08465 or BTF1_31292

2. 5,6,7,8-tetrahydrofolate:NAD+ oxidoreductase, EC 1.5.1.3
   H(+) + NADH(2-) + dihydrofolate(2-) ⇌ (6S)-5,6,7,8-tetrahydrofolate + NAD(+)  (intracellular)
   Genes: BTF1_08470

3. dihydrofolate:NAD+ oxidoreductase, EC 1.5.1.3
   H(+) + NADH(2-) + folate ⇌ dihydrofolate(2-) + NAD(+)  (intracellular)
   Genes: BTF1_08470

4. 5,6,7,8-tetrahydrofolate:NADP+ oxidoreductase, EC 1.5.1.3
   H(+) + dihydrofolate(2-) + NADPH ⇌ NADP(+) + (6S)-5,6,7,8-tetrahydrofolate  (intracellular)
   Genes: BTF1_08470

5. dihydrofolate:NADP+ oxidoreductase, EC 1.5.1.3
   H(+) + NADPH + folate ⇌ dihydrofolate(2-) + NADP(+)  (intracellular)
   Genes: BTF1_08470

6. 5,10-methylenetetrahydrofolate:NADP+ oxidoreductase, EC 1.5.1.5
   (6R)-5,10-methylenetetrahydrofolate + NADP(+) ⇌ (6R)-5,10-methenyltetrahydrofolate + NADPH  (intracellular)
   Genes: BTF1_19305

7. R04326, EC 2.1.2.2
   H2O + N(1)-(5-phospho-D-ribosyl)glycinamide(1-) + (6R)-5,10-methenyltetrahydrofolate ⇌ 2 H(+) + N(2)-formyl-N(1)-(5-phospho-D-ribosyl)glycinamide(2-) + (6S)-5,6,7,8-tetrahydrofolate  (intracellular)
   Genes: BTF1_27545

8. 10-Formyltetrahydrofolate:5'-phosphoribosylglycinamide formyltransferase, EC 2.1.2.2
   H(+) + N(2)-formyl-N(1)-(5-phospho-D-ribosyl)glycinamide(2-) + (6S)-5,6,7,8-tetrahydrofolate ⇌ 10-formyltetrahydrofolate(2-) + N(1)-(5-phospho-D-ribosyl)glycinamide(1-)  (intracellular)
   Genes: BTF1_27545 or BTF1_08000 or BTF1_27550

9. 10-Formyltetrahydrofolate:5'-phosphoribosyl-5-amino-4-imidazolecarboxamide formyltransferase, EC 2.1.2.3
   10-formyltetrahydrofolate(2-) + 5-amino-1-(5-phospho-D-ribosyl)imidazole-4-carboxamide(2-) ⇌ 5-formamido-1-(5-phospho-D-ribosyl)imidazole-4-carboxamide(2-) + (6S)-5,6,7,8-tetrahydrofolate  (intracellular)
   Genes: BTF1_27550 or BTF1_08000 or BTF1_27545

10. 5,10-Methylenetetrahydrofolate:glycine hydroxymethyltransferase, EC 2.1.2.1
   (6R)-5,10-methylenetetrahydrofolate + H2O + glycine ⇌ L-serine + (6S)-5,6,7,8-tetrahydrofolate  (intracellular)
   Genes: BTF1_24960 or BTF1_19510

11. S-aminomethyldihydrolipoylprotein:(6S)-tetrahydrofolate aminomethyltransferase (ammonia-forming), EC 2.1.2.10
   NH4(+) + dihydrolipoylprotein + (6R)-5,10-methylenetetrahydrofolate ⇌ (6S)-5,6,7,8-tetrahydrofolate + S(8)-aminomethyldihydrolipoylprotein  (intracellular)
   Genes: BTF1_19510 or BTF1_24960

12. 5-Methyltetrahydrofolate:L-homocysteine S-methyltransferase, EC 2.1.1.13, 2.1.1.14
   L-methionine zwitterion + (6S)-5,6,7,8-tetrahydrofolate ⇌ homocysteine zwitterion + 5-methyltetrahydrofolate(2-)  (intracellular)
   Genes: BTF1_19640 or BTF1_18320 or BTF1_19645

13. 10-Formyltetrahydrofolate:L-methionyl-tRNA N-formyltransferase, EC 2.1.2.9
   (6S)-5,6,7,8-tetrahydrofolate + N-formylmethionyl-tRNA(fMet) ⇌ 10-formyltetrahydrofolate(2-) + Met-tRNA(Met)  (intracellular)
   Genes: BTF1_17625

14. 5,10-Methenyltetrahydrofolate 5-hydrolase (decyclizing), EC 3.5.4.9, 6.3.4.3
   H2O + (6R)-5,10-methenyltetrahydrofolate ⇌ H(+) + 10-formyltetrahydrofolate(2-)  (intracellular)
   Genes: BTF1_19305

15. Formate:tetrahydrofolate ligase (ADP-forming), EC 3.5.4.9, 6.3.4.3
   ATP + formate + (6S)-5,6,7,8-tetrahydrofolate ⇌ 10-formyltetrahydrofolate(2-) + ADP + phosphate  (intracellular)
   Genes: BTF1_08000 or BTF1_27545 or BTF1_27550

16. 5,6,7,8-tetrahydrofolate:NAD+ oxidoreductase, EC 1.5.1.3
   2 H(+) + 2 NADH(2-) + folate ⇌ (6S)-5,6,7,8-tetrahydrofolate + 2 NAD(+)  (intracellular)
   Genes: BTF1_08470

17. 5,10-methylenetetrahydrofolate:NAD+ oxidoreductase, EC 1.5.1.15, 1.5.1.5
   (6R)-5,10-methylenetetrahydrofolate + NAD(+) ⇌ NADH(2-) + (6R)-5,10-methenyltetrahydrofolate  (intracellular)
   Genes: BTF1_19305

18. 5-Formyltetrahydrofolate cyclo-ligase (ADP-forming), EC 6.3.3.2
   H(+) + ATP + 5-Formyltetrahydrofolate ⇌ H(+) + (6R)-5,10-methenyltetrahydrofolate + ADP + phosphate  (intracellular)
   Genes: BTF1_19700

19. S-Aminomethyldihydrolipoylprotein:(6S)-tetrahydrofolate aminomethyltransferase (ammonia-forming), EC 2.1.2.10
   H2O + (6R)-5,10-methenyltetrahydrofolate ⇌ H(+) + 5-Formyltetrahydrofolate  (intracellular)
   Genes: BTF1_19510

20. 5,6,7,8-tetrahydrofolate:NADP+ oxidoreductase, EC 1.5.1.3
   2 H(+) + 2 NADPH + folate ⇌ 2 NADP(+) + (6S)-5,6,7,8-tetrahydrofolate  (intracellular)
   Genes: BTF1_08470

21. 5-Formiminotetrahydrofolate:L-glutamate N-formiminotransferase, EC 2.1.2.5, 4.3.1.4
   L-glutamate + 5-formimidoyltetrahydrofolate(2-) ⇌ N-formimidoyl-L-glutamate(1-) + (6S)-5,6,7,8-tetrahydrofolate  (intracellular)
   Genes: BTF1_16280

22. 5,10-Methylenetetrahydrofolate:D-alanine 2-hydroxymethyltransferase, EC 2.1.2.7
   D-alanine zwitterion + (6R)-5,10-methylenetetrahydrofolate + H2O ⇌ 2-methylserine zwitterion + (6S)-5,6,7,8-tetrahydrofolate  (intracellular)
   Genes: BTF1_19510 or BTF1_24960

Subsystem: One carbon pool by folate